SRR9221909.asm1 (Gibbons-Lab/2021_microbiome_course_data): Cell Wall/Membrane/Envelope Metabolism
Organism: an organism or community that the file does not name
3 reactions and 3 genes.
The model file names no subsystems; reactions are grouped by the subsystem or pathway that their identifiers have in BiGG, VMH, KEGG or MetaCyc, so a group may be only a fragment of its pathway.

reaction | equation | compartment | EC | gene rule | PMID
UAGDP_1: UDP-N-acetylglucosamine diphosphorylase | N-Acetyl-D-glucosamine 1-phosphate + UTP + H+ -> Diphosphate + UDP-N-acetyl-D-glucosamine | cytosol | - | k79_101_18 | -
UAGCVT_1: UDP-N-acetylglucosamine 1-carboxyvinyltransferase | Phosphoenolpyruvate + UDP-N-acetyl-D-glucosamine -> Phosphate + UDP-N-acetyl-3-O-(1-carboxyvinyl)-D-glucosamine | cytosol | - | k79_63_80 | -
UAGPT2_1: UDP-N-acetylglucosamine-N-acetylmuramyl-(pentapeptide)pyrophosphoryl-undecaprenol N-acetylglucosamine transferase | Undecaprenyl-diphospho-N-acetylmuramoyl-L-alanyl-gamma-D-glutamyl-L-lysyl-D-alanyl-D-alanine + UDP-N-acetyl-D-glucosamine <-> Undecaprenyl-diphospho-N-acetylmuramoyl-(N-acetylglucosamine)-L-alanyl-gamma-D-glutamyl-L-lysyl-D-alanyl-D-alanine + UDP + H+ | cytosol | - | k79_100_36 | -